Phosphonate and phosphinate metabolism in Sulfolobus solfataricus (strain ATCC 35092 / DSM 1617 / JCM 11322 / P2)
Subsystem of Path2Models BMID000000141612, a genome-scale metabolic model of Sulfolobus solfataricus (strain ATCC 35092 / DSM 1617 / JCM 11322 / P2). It holds 2 reactions and 1 gene.
The model assigns no subsystems; reactions are grouped by the KEGG pathway of their KEGG reaction, so a group may be only a fragment of its pathway. Arrows are two-way because the pipeline did not curate directions.

1. 1-carboxyvinyl carboxyphosphonate phosphorylmutase (MNXR18460_i), EC 2.7.8.23
   1-carboxylatovinyl carboxylatophosphonate(3-) ⇌ carboxyphosphinopyruvate  (intracellular)
   Genes: MetaCyc_GCH2_2397_MONOMER
   KEGG R08868

2. carboxyphosphonopyruvate carboxy-lyase (MNXR18461_i), EC 2.7.8.23
   H(+) + carboxyphosphinopyruvate ⇌ CO(2) + 3-[hydroxy(oxido)phosphoranyl]pyruvate(2-)  (intracellular)
   Genes: MetaCyc_GCH2_2397_MONOMER
   KEGG R08869